Streptomycin biosynthesis in Methanosphaerula palustris (strain ATCC BAA-1556 / DSM 19958 / E1-9c)
Subsystem of Path2Models BMID000000141728, a genome-scale metabolic model of Methanosphaerula palustris (strain ATCC BAA-1556 / DSM 19958 / E1-9c). It holds 8 reactions and 13 genes.
The model assigns no subsystems; reactions are grouped by the KEGG pathway of their KEGG reaction, so a group may be only a fragment of its pathway. Arrows are two-way because the pipeline did not curate directions.

1. ATP:D-glucose 6-phosphotransferase, EC 2.7.1.1, 2.7.1.2
   H(+) + beta-D-glucose 6-phosphate(2-) + ADP <-> ATP + D-glucopyranose  (intracellular)
   Genes: MPAL_RS07230 [Mpal_1453]
   KEGG R00299

2. dTDP-6-deoxy-L-talose:NADP+ 4-oxidoreductase, EC 1.1.1.133, 1.1.1.134
   H(+) + dTDP-4-dehydro-6-deoxy-L-mannose(2-) + NADPH <-> NADP(+) + dTDP-6-deoxy-beta-L-mannose  (intracellular)
   Genes: rfbD [Mpal_2405] or MetaCyc_GI2F_2466_MONOMER
   KEGG R02776, R02777

3. dTDP-4-dehydro-6-deoxy-D-glucose 3,5-epimerase, EC 5.1.3.13
   dTDP-4-dehydro-6-deoxy-L-mannose(2-) <-> dTDP-4-dehydro-6-deoxy-alpha-D-glucose  (intracellular)
   Genes: MPAL_RS12000 [Mpal_2403] or MetaCyc_GI2F_2464_MONOMER
   KEGG R06514

4. dTDPglucose 4,6-hydro-lyase, EC 4.2.1.46
   H2O + dTDP-4-dehydro-6-deoxy-alpha-D-glucose <-> dTDP-alpha-D-glucose  (intracellular)
   Genes: MPAL_RS01795 [Mpal_0346] or rfbB [Mpal_2404] or MetaCyc_GI2F_2465_MONOMER
   KEGG R06513

5. dTTP:alpha-D-glucose-1-phosphate thymidylyltransferase, EC 2.7.7.24, 2.7.7.33
   H(+) + diphosphate(3-) + dTDP-alpha-D-glucose <-> H(+) + dTTP(3-) + alpha-D-glucose 1-phosphate(2-)  (intracellular)
   Genes: glmU [Mpal_0313] or MPAL_RS12015 [Mpal_2406]
   KEGG R02328

6. alpha-D-Glucose 1-phosphate 1,6-phosphomutase, EC 5.4.2.2, 5.4.2.5
   beta-D-glucose 6-phosphate(2-) <-> alpha-D-glucose 1-phosphate(2-)  (intracellular)
   Genes: glmM [Mpal_0486]
   KEGG R08639

7. 1D-myo-inositol-3-phosphate lyase (isomerizing), EC 5.5.1.4
   beta-D-glucose 6-phosphate(2-) <-> 1D-myo-inositol 3-phosphate(2-)  (intracellular)
   KEGG R07324

8. 1D-myo-Inositol 3-phosphate phosphohydrolase, EC 3.1.3.25
   H2O + 1D-myo-inositol 3-phosphate(2-) <-> myo-inositol + phosphate  (intracellular)
   Genes: MPAL_RS11680 [Mpal_2338] or MetaCyc_GI2F_822_MONOMER
   KEGG R01187